bin_017 (David-Lee86/min-com-choc): creatinine degradation I
Organism: an organism or community that the file does not name
4 reactions and 1 gene.

- H2O + creatinine -> creatine in the cytosol. Creatinine amidohydrolase, encoded by bin_017_contig7_26334_27191_-.
- H2O + creatine -> urea + sarcosine in the cytosol. Creatine amidinohydrolase, no gene assigned.
- sarcosine + H2O + an oxidized electron-transfer flavoprotein + H+ -> glycine + formaldehyde + a reduced electron-transfer flavoprotein in the cytosol. monomethylglycine dehydrogenase, no gene assigned.
- dioxygen + H2O + sarcosine -> glycine + formaldehyde + hydrogen peroxide in the cytosol. Sarcosine:oxygen oxidoreductase (demethylating), no gene assigned.